One subsystem of Phenylobacterium-zucineum (paromita98/RECONSTRUCTION-OF-GENOME-SCALE-METABOLIC-MODEL), a genome-scale metabolic model of Phenylobacterium zucineum: 4 reactions and 5 genes.

- H2O + L-Glutamine + PRPP -> H+ + L-Glutamate + PPi + 5-Phosphoribosylamine in the cytosol. 5-phosphoribosylamine:diphosphate phospho-alpha-D-ribosyltransferase (glutamate-amidating) (EC 2.4.2.14), encoded by NC_011144_1_1740909_1739554.
- ATP + Glycine + 5-Phosphoribosylamine -> H+ + ADP + Phosphate + GAR in the cytosol. 5-Phospho-D-ribosylamine:glycine ligase (ADP-forming) (EC 6.3.4.13, 6.3.1.3), encoded by NC_011144_1_533671_534939.
- H2O + ATP + L-Glutamine + N-Formyl-GAR -> H+ + ADP + Phosphate + L-Glutamate + 5'-Phosphoribosylformylglycinamidine in the cytosol. 5'-Phosphoribosylformylglycinamide:L-glutamine amido-ligase (ADP-forming) (EC 6.3.5.3), encoded by NC_011144_1_1123238_1121061 and NC_011144_1_1128974_1128327.
- ATP + 5'-Phosphoribosylformylglycinamidine -> H+ + ADP + Phosphate + AIR in the cytosol. 2-(Formamido)-N1-(5-phosphoribosyl)acetamidine cyclo-ligase (ADP-forming) (EC 6.3.3.1), encoded by NC_011144_1_1898225_1899250.

Genes: NC_011144_1_1740909_1739554, NC_011144_1_533671_534939, NC_011144_1_1898225_1899250, NC_011144_1_1123238_1121061, NC_011144_1_1128974_1128327

Subsystem: 5-aminoimidazole ribonucleotide biosynthesis II